One subsystem of gapfilled_cpd00104_c0 (C-CoMP-STC/GEM-mit1002), a genome-scale metabolic model of an organism or community that the file does not name: 23 reactions and 27 genes.
The model file names no subsystems; reactions are grouped by the subsystem or pathway that their identifiers have in BiGG, VMH, KEGG or MetaCyc, so a group may be only a fragment of its pathway.

1. ATP:oxaloacetate carboxy-lyase (transphosphorylating;phosphoenolpyruvate-forming), EC 4.1.1.49
   ATP + Oxaloacetate → ADP + CO2 + Phosphoenolpyruvate  (cytosol)
   Genes: 3851

2. 2-phospho-D-glycerate hydro-lyase (phosphoenolpyruvate-forming), EC 4.2.1.11
   2-Phospho-D-glycerate ⇌ H2O + Phosphoenolpyruvate  (cytosol)
   Genes: 927

3. GTP:oxaloacetate carboxy-lyase (adding GTP;phosphoenolpyruvate-forming), EC 4.1.1.32
   Oxaloacetate + GTP ⇌ CO2 + GDP + Phosphoenolpyruvate  (cytosol)

4. beta-D-Glucose 6-phosphate ketol-isomerase, EC 5.3.1.9
   beta-D-Glucose 6-phosphate ⇌ D-fructose-6-phosphate  (cytosol)
   Genes: 2977

5. (S)-Lactate:NAD+ oxidoreductase, EC 1.1.1.27
   NAD + L-Lactate ⇌ NADH + Pyruvate + H+  (cytosol)
   Genes: 3189 or 3602 or 3221

6. ATP:pyruvate 2-O-phosphotransferase, EC 2.7.1.40
   ATP + Pyruvate → ADP + Phosphoenolpyruvate + H+  (cytosol)
   Genes: 2326

7. pyruvate:thiamin diphosphate acetaldehydetransferase (decarboxylating), EC 1.2.4.1, 2.2.1.6, 4.1.1.1
   Pyruvate + TPP + H+ → CO2 + 2-Hydroxyethyl-ThPP  (cytosol)
   Genes: (488 and 487) or 2900

8. 2-(alpha-Hydroxyethyl)thiamine diphosphate:lipoamide, EC 1.2.4.1
   Lipoamide + 2-Hydroxyethyl-ThPP ⇌ TPP + S-Acetyldihydrolipoamide  (cytosol)
   Genes: 2900

9. acetyl-CoA:enzyme N6-(dihydrolipoyl)lysine S-acetyltransferase, EC 2.3.1.12
   Acetyl-CoA + Dihydrolipoamide ⇌ CoA + S-Acetyldihydrolipoamide  (cytosol)
   Genes: 2899

10. pyruvate:ferredoxin 2-oxidoreductase (CoA-acetylating), EC 1.2.7.-, 1.2.7.1
   CO2 + Acetyl-CoA + H+ + 2 Reducedferredoxin ⇌ CoA + Pyruvate + 2 Oxidizedferredoxin  (cytosol)

11. 2-Phospho-D-glycerate 2,3-phosphomutase, EC 5.4.2.1, 5.4.2.11, 5.4.2.12
   2-Phospho-D-glycerate ⇌ 3-Phosphoglycerate  (cytosol)
   Genes: 360

12. ATP:3-phospho-D-glycerate 1-phosphotransferase, EC 2.7.2.3
   ATP + 3-Phosphoglycerate ⇌ ADP + 1,3-Bisphospho-D-glycerate  (cytosol)
   Genes: 841

13. D-Glyceraldehyde-3-phosphate:NAD+ oxidoreductase(phosphorylating), EC 1.2.1.12, 1.2.1.59
   NAD + Phosphate + Glyceraldehyde3-phosphate ⇌ NADH + H+ + 1,3-Bisphospho-D-glycerate  (cytosol)
   Genes: 2318

14. D-Glyceraldehyde-3-phosphate:NADP+ oxidoreductase(phosphorylating), EC 1.2.1.13, 1.2.1.59
   NADPH + H+ + 1,3-Bisphospho-D-glycerate → NADP + Phosphate + Glyceraldehyde3-phosphate  (cytosol)
   Genes: 2311

15. D-glyceraldehyde-3-phosphate aldose-ketose-isomerase, EC 5.3.1.1
   Glyceraldehyde3-phosphate ⇌ Glycerone-phosphate  (cytosol)
   Genes: 1791

16. D-glyceraldehyde 3-phosphate:NADP+ oxidoreductase, EC 1.2.1.9
   H2O + NADP + Glyceraldehyde3-phosphate ⇌ NADPH + 2 H+ + 3-Phosphoglycerate  (cytosol)

17. Ethanol:NAD+ oxidoreductase, EC 1.1.1.1, 1.1.1.71
   NAD + Ethanol ⇌ NADH + H+ + Acetaldehyde  (cytosol)
   Genes: 616 or 1394 or 3149 or 358 or 1446

18. Acetaldehyde:NAD+ oxidoreductase, EC 1.2.1.3, 1.2.1.5
   H2O + NAD + Acetaldehyde → NADH + Acetate + 2 H+  (cytosol)
   Genes: 517 or 3212

19. Acetate:CoA ligase (AMP-forming), EC 6.2.1.1
   ATP + CoA + Acetate → PPi + AMP + Acetyl-CoA + H+  (cytosol)
   Genes: 3404

20. Acetaldehyde:NADP+ oxidoreductase, EC 1.2.1.3, 1.2.1.4, 1.2.1.5
   H2O + NADP + Acetaldehyde ⇌ NADPH + Acetate + 2 H+  (cytosol)
   Genes: 2377

21. Ethanol:NADP+ oxidoreductase, EC 1.1.1.2, 1.1.1.71
   NADP + Ethanol ⇌ NADPH + H+ + Acetaldehyde  (cytosol)

22. alpha-D-Glucose 1-phosphate 1,6-phosphomutase, EC 5.4.2.2, 5.4.2.5
   Glucose-1-phosphate ⇌ D-glucose-6-phosphate  (cytosol)
   Genes: 1472

23. D-glucose 1-epimerase, EC 5.1.3.3
   D-Glucose ⇌ beta-D-Glucose  (cytosol)
   Genes: 180

Genes: 3851, 2900, 2326, 2318, 517, 3212, 2977, 3189, 3602, 3221, 1791, 2899, 841, 360, 616, 1394, 3149, 358, 1446, 488, 487, 927, 3404, 2311, 1472, 2377, 180

Subsystem: Glycolysis / Gluconeogenesis